A KEGG organism pathway
Organism: Chlamydia psittaci WS/RT/E30 (Prokaryotes > Bacteria > Chlamydiota > Chlamydia)
Projected from a reference pathway through KEGG orthologs, so not all of it need apply to this organism.

## Genes
* murC (B601_0920): UDP-N-acetylmuramate--alanine ligase [K01921; EC 6.3.2.4]
* murF (B601_0927): UDP-N-acetylmuramoyl-tripeptide--D-alanyl-D-alanine ligase family protein [K01929; EC 6.3.2.10]
* B601_0925: glycosyl transferase 4 family protein [K01000; EC 2.7.8.13]
* B601_0921: glycosyltransferase family 28 C-terminal domain protein [K02563; EC 2.4.1.227]

Name of this pathway: Vancomycin resistance - Chlamydia psittaci WS/RT/E30
KEGG pathway cpst01502
Class: Human Diseases > Drug resistance: antimicrobial

Vancomycin (VCM) is a glycopeptide antibiotic agent that inhibits the synthesis of peptidolgycan in the production of bacterial cell walls. It is active in most Gram-positive bacteria and acts by binding to the D-Ala-D-Ala C-terminus of pentapeptide, thus blocking the addition of subunits to the peptidoglycan backbone. The resistance to VCM was first described among enterococci in the late 1980s in Europe. Subsequently, vancomycin-resistant enteococci (VRE) have been observed in many countries. The genes encoding resistance are carried on plasmids that can tranfer themselves from cell to cell and on tranponsons that can jump from plamids to the chromosome. Up to now, at least six resistance operon types are characterized, namely VanA, VanB, VanC, VanD, VanE and VanG. The VanA and VanB operons are detected on plasmids or in the chromosome, whereas the rest are found in the chromosome. In addition, Streptomyces, which is non-pathogenic, non-glycopeptide-producing actinomycete, also shows high-level resistance to VCM. In Streptomyces, novel genes (vanK and vanJ) are characterized with no counterparts found in the resistance clusters of pathogenic bacteria. The expression of vancomycin resistance pathway is induced by the VanS-VanR two component system, and D-Ala-D-Lac or D-Ala-D-Ser dipsipeptides are formed in place of D-Ala-D-Ala dipeptide. Thus, VCM cannot bind to pentadepsipeptide[D-Lac] or pentadepsipeptide[D-Ser]. The D-Ala-D-Lac variation shows high levels of resistance to VCM, especially in VanA type, wheras the D-Ala-D-Ser variation shows low levels of resistance. The modified pepidoglycan can interact with cross-linking enzymes (PBPs), thus cell wall is successfully formed.
